KBase model GCF_000021985.1: Fatty acid biosynthesis
Organism: Thioalkalivibrio sulfidiphilus HL-EbGr7
29 reactions and 8 genes.
The model file names no subsystems; reactions are grouped by the subsystem or pathway that their identifiers have in BiGG, VMH, KEGG or MetaCyc, so a group may be only a fragment of its pathway.

- ATP + H2CO3 + Holo-[carboxylase] <=> ADP + Phosphate + H+ + Carboxybiotin-carboxyl-carrier protein in the cytosol. biotin-carboxyl-carrier-protein:carbon-dioxide ligase (ADP-forming) (EC 6.3.4.14), encoded by TGR7_RS01815 and TGR7_RS01810.
- NADH + 2 H+ + (2E)-Dodecenoyl-[acp] => NAD + Dodecanoyl-ACP in the cytosol. Dodecanoyl-[acyl-carrier protein]:malonyl-CoA C-acyltransferase(decarboxylating, oxoacyl- and enoyl-reducing) (EC 1.3.1.9, 2.3.1.86), encoded by TGR7_RS04725.
- Dodecanoyl-ACP + Malonyl-acyl-carrierprotein- => CO2 + 3-oxotetradecanoyl-acp + ACP in the cytosol. dodecanoyl-[acyl-carrier-protein]:malonyl-[acyl-carrier-protein] C-acyltransferase (decarboxylating) (EC 2.3.1.179, 2.3.1.180, 2.3.1.41), encoded by TGR7_RS09180 and TGR7_RS09585.
- NADP + HMA <=> NADPH + 3-oxotetradecanoyl-acp in the cytosol. (3R)-3-Hydroxytetradecanoyl-[acyl-carrier-protein]:NADP+ oxidoreductase (EC 1.1.1.100, 2.3.1.85, 2.3.1.86), encoded by TGR7_RS09190.
- CoA + H+ + hexadecanoyl-acp <=> Palmitoyl-CoA + ACP in the cytosol. [Acyl-carrier-protein] acetyltransferase, encoded by TGR7_RS09195.
- H+ + Malonyl-CoA + ACP <=> CoA + Malonyl-acyl-carrierprotein- in the cytosol. Malonyl-CoA:[acyl-carrier-protein] S-malonyltransferase (EC 2.3.1.39, 2.3.1.85, 2.3.1.86), encoded by TGR7_RS09195.
- Butyryl-ACP + Malonyl-acyl-carrierprotein- => CO2 + 3-Oxohexanoyl-[acp] + ACP in the cytosol. butyryl-[acyl-carrier protein]:malonyl-[acyl-carrier-protein] C-acyltransferase (decarboxylating) (EC 2.3.1.179, 2.3.1.180, 2.3.1.41), encoded by TGR7_RS09180 and TGR7_RS09585.
- NADP + D-3-Hydroxyhexanoyl-[acp] <=> NADPH + 3-Oxohexanoyl-[acp] in the cytosol. (3R)-3-Hydroxyhexanoyl-[acyl-carrier-protein]:NADP+ oxidoreductase (EC 1.1.1.100, 2.3.1.85, 2.3.1.86), encoded by TGR7_RS09190.
- Acetyl-CoA + ACP <=> CoA + Acetyl-ACP in the cytosol. acetyl-CoA:[acyl-carrier-protein] S-acetyltransferase (EC 2.3.1.179, 2.3.1.180, 2.3.1.38), encoded by TGR7_RS09180 and TGR7_RS09585.
- Malonyl-acyl-carrierprotein- + Acetyl-ACP => CO2 + Acetoacetyl-ACP + ACP in the cytosol. Acyl-[acyl-carrier-protein]:malonyl-[acyl-carrier-protein] C-acyltransferase (decarboxylating) (EC 2.3.1.179, 2.3.1.180, 2.3.1.41), encoded by TGR7_RS09180 and TGR7_RS09585.
- NADP + (R)-3-Hydroxybutanoyl-[acyl-carrier protein] <=> NADPH + Acetoacetyl-ACP in the cytosol. (3R)-3-Hydroxybutanoyl-[acyl-carrier protein]:NADP+ oxidoreductase (EC 1.1.1.100, 2.3.1.85, 2.3.1.86), encoded by TGR7_RS09190.
- H2O + 2 NADP + CO2 + Myristoyl-ACP + ACP => 2 NADPH + 2 H+ + Dodecanoyl-ACP + Malonyl-acyl-carrierprotein- in the cytosol. fatty-acyl-ACP synthase (n-C14:0ACP), mitochondrial, no gene assigned.
- H+ + Hexanoyl-ACP + Malonyl-acyl-carrierprotein- => CO2 + 3-oxooctanoyl-acp + ACP in the cytosol. hexanoyl-[acyl-carrier protein]:malonyl-[acyl-carrier-protein] C-acyltransferase (decarboxylating) (EC 2.3.1.179, 2.3.1.180, 2.3.1.41), encoded by TGR7_RS09180 and TGR7_RS09585.
- NADP + (R)-3-Hydroxyoctanoyl-[acyl-carrier protein] <=> NADPH + H+ + 3-oxooctanoyl-acp in the cytosol. (3R)-3-Hydroxyoctanoyl-[acyl-carrier-protein]:NADP+ oxidoreductase (EC 1.1.1.100, 2.3.1.85, 2.3.1.86), encoded by TGR7_RS09190.
- Decanoyl-ACP + Malonyl-acyl-carrierprotein- => CO2 + 3-oxododecanoyl-acp + ACP in the cytosol. Decanoyl-[acyl-carrier protein]:malonyl-[acyl-carrier-protein] C-acyltransferase (decarboxylating) (EC 2.3.1.179, 2.3.1.180, 2.3.1.41), encoded by TGR7_RS09180 and TGR7_RS09585.
- NADP + D-3-Hydroxydodecanoyl-[acp] <=> NADPH + 3-oxododecanoyl-acp in the cytosol. (3R)-3-Hydroxydodecanoyl-[acyl-carrier-protein]:NADP+ oxidoreductase (EC 1.1.1.100, 2.3.1.85, 2.3.1.86), encoded by TGR7_RS09190.
- Myristoyl-ACP + Malonyl-acyl-carrierprotein- => CO2 + 3-oxohexadecanoyl-acp + ACP in the cytosol. Tetradecanoyl-[acyl-carrier protein]:malonyl-[acyl-carrier-protein] C-acyltransferase (decarboxylating) (EC 2.3.1.179, 2.3.1.180, 2.3.1.41), encoded by TGR7_RS09180 and TGR7_RS09585.
- NADP + R-3-hydroxypalmitoyl-acyl-carrierprotein- <=> NADPH + 3-oxohexadecanoyl-acp in the cytosol. (3R)-3-Hydroxypalmitoyl-[acyl-carrier-protein]:NADP+ oxidoreductase (EC 1.1.1.100, 2.3.1.85, 2.3.1.86), encoded by TGR7_RS09190.
- Octanoyl-ACP + Malonyl-acyl-carrierprotein- => CO2 + 3-oxodecanoyl-acp + ACP in the cytosol. Octanoyl-[acyl-carrier protein]:malonyl-[acyl-carrier-protein] C-acyltransferase (decarboxylating) (EC 2.3.1.179, 2.3.1.180, 2.3.1.41), encoded by TGR7_RS09180 and TGR7_RS09585.
- NADP + (R)-3-Hydroxydecanoyl-[acyl-carrier protein] <=> NADPH + H+ + 3-oxodecanoyl-acp in the cytosol. (3R)-3-Hydroxydecanoyl-[acyl-carrier-protein]:NADP+ oxidoreductase (EC 1.1.1.100, 2.3.1.85, 2.3.1.86), encoded by TGR7_RS09190.
- NADH + 2 H+ + (2E)-Decenoyl-[acp] => NAD + Decanoyl-ACP in the cytosol. Decanoyl-[acyl-carrier protein]:malonyl-CoA C-acyltransferase(decarboxylating, oxoacyl- and enoyl-reducing) (EC 1.3.1.9, 2.3.1.86), encoded by TGR7_RS04725.
- NADH + 2 H+ + But-2-enoyl-[acyl-carrier protein] => NAD + Butyryl-ACP in the cytosol. Butyryl-[acyl-carrier protein]:malonyl-CoA C-acyltransferase(decarboxylating, oxoacyl- and enoyl-reducing) (EC 1.3.1.9, 2.3.1.86), encoded by TGR7_RS04725.
- NADH + H+ + (2E)-Octadecenoyl-[acp] <=> NAD + Stearoyl-[acyl-carrier protein] in the cytosol. rxn07579 (EC 1.3.1.-, 1.3.1.9), encoded by TGR7_RS04725.
- ATP + CoA + hexadecenoate => PPi + AMP + Hexadecenoyl-CoA in the cytosol. fatty-acid--CoA ligase (hexadecenoate), peroxisomal, encoded by TGR7_RS15335.
- NADH + H+ + (2E)-Octenoyl-[acp] => NAD + Octanoyl-ACP in the cytosol. Octanoyl-[acyl-carrier protein]:malonyl-CoA C-acyltransferase(decarboxylating, oxoacyl- and enoyl-reducing) (EC 1.3.1.9, 2.3.1.86), encoded by TGR7_RS04725.
- ATP + CoA + Palmitate => PPi + AMP + H+ + Palmitoyl-CoA in the cytosol. Palmitate:CoA ligase (AMP-forming) (EC 6.2.1.3), encoded by TGR7_RS15335.
- NADH + H+ + (2E)-Hexadecenoyl-[acp] => NAD + hexadecanoyl-acp in the cytosol. Hexadecanoyl-[acyl-carrier protein]:malonyl-CoA C-acyltransferase(decarboxylating, oxoacyl- and enoyl-reducing) (EC 1.3.1.9, 2.3.1.86), encoded by TGR7_RS04725.
- NADH + 2 H+ + (2E)-Tetradecenoyl-[acp] => NAD + Myristoyl-ACP in the cytosol. Tetradecanoyl-[acyl-carrier protein]:malonyl-CoA C-acyltransferase(decarboxylating, oxoacyl- and enoyl-reducing) (EC 1.3.1.9, 2.3.1.86), encoded by TGR7_RS04725.
- NADH + H+ + (2E)-Hexenoyl-[acp] => NAD + Hexanoyl-ACP in the cytosol. Hexanoyl-[acyl-carrier protein]:malonyl-CoA C-acyltransferase(decarboxylating, oxoacyl- and enoyl-reducing) (EC 1.3.1.9, 2.3.1.86), encoded by TGR7_RS04725.

Genes: TGR7_RS09180, TGR7_RS09585, TGR7_RS01815, TGR7_RS01810, TGR7_RS04725, TGR7_RS09195, TGR7_RS09190, TGR7_RS15335